Purine metabolism in Gardnerella vaginalis
Subsystem of 2702.525 (emmamglass/bacterialvaginosis_interactions), a genome-scale metabolic model of Gardnerella vaginalis. It holds 61 reactions and 55 genes.
The model file names no subsystems; reactions are grouped by the subsystem or pathway that their identifiers have in BiGG, VMH, KEGG or MetaCyc, so a group may be only a fragment of its pathway.
Gene identifiers with a prefix, such as rpe:RPE_1761, appear to be sequence matches in KEGG and can belong to other species.

reaction | equation | compartment | EC | gene rule | PMID
rxn33490_c: Sulfate Adenylyltransferase | PPi + APS => Sulfate + ATP | cytosol | 2.7.7.4 | rpe:RPE_1761 or azt:TSH58p_03810 or pmob:HG718_01310 or gak:X907_0578 or abq:ABAZ39_06030 | -
rxn27688_c: Adenylylsulfate Kinase | ATP + APS <=> 3-phosphoadenylylsulfate + ADP + H+ | cytosol | 2.7.1.25 | rpe:RPE_1761 or azt:TSH58p_03810 or pmob:HG718_01310 or gak:X907_0578 or abq:ABAZ39_06030 | -
rxn30429_c: 2'-Deoxyguanosine 5'-diphosphate:oxidized-thioredoxin | GDP + trdrd <=> dGDP + H2O + trdox | cytosol | 1.17.4.1 | mev:Metev_0772 or gvg:HMPREF0421_21333 or gvh:HMPREF9231_0189 | -
rxn32939_c: Dgmp Phosphotransferase | ATP + H+ + dGMP <=> ADP + dGDP | cytosol | 2.7.4.12, 2.7.4.8 | gvg:HMPREF0421_20760 | -
rxn35430_c: dATP:pyruvate O2-phosphotransferase | Phosphoenolpyruvate + H+ + dGDP <=> Pyruvate + dGTP | cytosol | 2.7.1.40 | gvg:HMPREF0421_20976 | -
rxn35442_c: GTP:pyruvate 2-O-phosphotransferase | GDP + Phosphoenolpyruvate + H+ <=> Pyruvate + GTP | cytosol | 2.7.1.40 | gvg:HMPREF0421_20976 | -
rxn35439_c: dATP:pyruvate 2-O-phosphotransferase | Phosphoenolpyruvate + H+ + dADP <=> dATP + Pyruvate | cytosol | 2.7.1.40 | gvg:HMPREF0421_20976 | -
rxn01352_c: dGTP triphosphohydrolase | dGTP + H2O <=> Triphosphate + Deoxyguanosine + H+ | cytosol | 3.1.5.1 | gvg:HMPREF0421_20910 | -
rxn32974_c: 2'-Deoxyguanosine 5'-triphosphate diphosphohydrolase | H2O + dGTP => PPi + 2 H+ + dGMP | cytosol | 3.6.1.-, 3.6.1.19 | cst:CLOST_0588 or gvh:HMPREF9231_1158 | -
rxn32378_c: 2'-Deoxyguanosine 5'-monophosphate phosphohydrolase | dGMP + H2O => Deoxyguanosine + Phosphate | cytosol | 3.1.3.5 | bih:BIP78_1623 | -
rxn30428_c: 2'-Deoxyadenosine 5'-diphosphate:oxidized-thioredoxin | ADP + trdrd <=> dADP + H2O + trdox | cytosol | 1.17.4.1 | mev:Metev_0772 or gvg:HMPREF0421_21333 or gvh:HMPREF9231_0189 | -
rxn32473_c: Atp:Damp Phosphotransferase | ATP + H+ + dAMP <=> ADP + dADP | cytosol | 2.7.4.11, 2.7.4.3 | gvg:HMPREF0421_21262 | -
rxn35429_c: Adenylate Cyclase, Nucleus | ATP => cAMP + PPi + H+ | cytosol | 4.6.1.1 | aba:Acid345_2395 or teh:GKE56_07695 or arp:NIES39_A07050 or ter:Tery_3412 | -
rxn35443_c: Guanylate Cyclase, Nucleus | GTP => cGMP + PPi + H+ | cytosol | 4.6.1.1, 4.6.1.2 | aba:Acid345_2395 or teh:GKE56_07695 or arp:NIES39_A07050 or ter:Tery_3412 | -
rxn31973_c: 5'-Nucleotidase | H2O + AMP => Adenosine + Phosphate | cytosol | 3.1.3.5 | bih:BIP78_1623 | -
rxn37586_c: N-Ribosyladenine Ribohydrolase | H2O + Adenosine <=> Adenine + beta-D-Ribofuranose | cytosol | 3.2.2.1, 3.2.2.7 | gvh:HMPREF9231_0670 or gvh:HMPREF9231_1032 or tta:Theth_1215 or gvg:HMPREF0421_21146 | -
rxn38024_c: ADENPRIBOSYLTRAN-RXN | PRPP + Adenine => PPi + AMP + H+ | cytosol | 2.4.2.7, 2.4.2.8 | gvg:HMPREF0421_20854 or syf:Synpcc7942_2454 or gvg:HMPREF0421_20441 | -
rxn15018_c: Amp Phosphoribohydrolase | H2O + AMP <=> alpha-D-Ribose 5-phosphate + Adenine | cytosol | 3.2.2.4 | prag:EKN56_03970 | -
rxn37600_c: Inosinase | H2O + Inosine <=> HYXN + beta-D-Ribofuranose | cytosol | 3.2.2.1, 3.2.2.2 | gvh:HMPREF9231_0670 or gvh:HMPREF9231_1032 or tta:Theth_1215 or gvg:HMPREF0421_21146 | -
rxn32969_c: Hypoxanthine Phosphoribosyltransferase | PRPP + HYXN => PPi + H+ + IMP | cytosol | 2.4.2.8 | gvg:HMPREF0421_20441 | -
rxn30907_c: 5'-AMP nucleotidase | IMP + H2O <=> Inosine + Phosphate | cytosol | 3.1.3.5, 3.1.3.99 | bih:BIP78_1623 | -
rxn27944_c: IMP dehydrogenase | H2O + NAD + IMP <=> NADH + H+ + XMP | cytosol | 1.1.1.205 | gvh:HMPREF9231_0768 or gvg:HMPREF0421_20943 | -
rxn33762_c: Xanthosine 5'-Phosphate Phosphohydrolase | XMP + H2O => Xanthosine + Phosphate | cytosol | 3.1.3.5 | bih:BIP78_1623 | -
rxn32246_c: RXN0-363 | H2O + Xanthosine <=> D-Ribose + XAN | cytosol | 3.2.2.1, 3.2.2.8 | gvh:HMPREF9231_0670 or gvh:HMPREF9231_1032 or tta:Theth_1215 or gvg:HMPREF0421_21146 | -
rxn33365_c: Xmp:Pyrophosphate Phosphoribosyltransferase | PRPP + XAN => PPi + H+ + XMP | cytosol | 2.4.2.22, 2.4.2.8 | gvh:HMPREF9231_0433 or gvg:HMPREF0421_20441 | -
rxn27919_c: Gmp Synthetase | ATP + NH3 + XMP => PPi + AMP + 3 H+ + GMP | cytosol | 6.3.4.1, 6.3.5.2 | gvh:HMPREF9231_0973 | -
rxn30908_c: 5'-AMP nucleotidase | GMP + H2O <=> Guanosine + Phosphate | cytosol | 3.1.3.5 | bih:BIP78_1623 | -
rxn15229_c: Guanosine ribohydrolase | H2O + Guanosine <=> Guanine + beta-D-Ribofuranose | cytosol | 3.2.2.1 | gvh:HMPREF9231_0670 or gvh:HMPREF9231_1032 or tta:Theth_1215 or gvg:HMPREF0421_21146 | -
rxn32386_c: Diphosphate 5-Phospho-Alpha-D-Ribosyltransferase | Guanine + PRPP => PPi + H+ + GMP | cytosol | 2.4.2.22, 2.4.2.7, 2.4.2.8 | gvg:HMPREF0421_20854 or syf:Synpcc7942_2454 or gvh:HMPREF9231_0433 or gvg:HMPREF0421_20441 | -
rxn32176_c: Guanylate Kinase | ATP + H+ + GMP <=> ADP + GDP | cytosol | 2.7.4.8 | gvg:HMPREF0421_20760 | -
rxn38134_c: GMP synthase | H2O + ATP + L-Glutamine + XMP => PPi + AMP + L-Glutamate + 3 H+ + GMP | cytosol | 6.3.5.2 | gvh:HMPREF9231_0973 | -
rxn27686_c: ADENYLOSUCCINATE-SYNTHASE-RXN | GTP + L-Aspartate + IMP => Phosphate + GDP + 2 H+ + Adenylosuccinate | cytosol | 6.3.4.4 | gvg:HMPREF0421_20055 | -
rxn27708_c: 6-N-(1,2-dicarboxyethyl)AMP AMP-lyase | Adenylosuccinate <=> AMP + Fumarate | cytosol | 4.3.2.2 | gvh:HMPREF9231_0908 | -
rxn35698_c: 6-N-(1,2-Dicarboxyethyl)Amp Amp-Lyase | SAICAR <=> Fumarate + AICAR | cytosol | 4.3.2.2 | gvh:HMPREF9231_0908 | -
rxn27692_c: 10-Formyltetrahydrofolate:5'-phosphoribosyl-5-amino-4- | 10-Formyltetrahydrofolate + AICAR <=> FAICAR + Tetrahydrofolate | cytosol | 2.1.2.3 | gvh:HMPREF9231_0718 | -
rxn32750_c: Phosphoribosylglycinamide Formyltransferase | 10-Formyltetrahydrofolate + GAR <=> H+ + Tetrahydrofolate + N-Formyl-GAR | cytosol | 2.1.2.2 | gvh:HMPREF9231_0696 | -
rxn32174_c: Phosphoribosylformylglycinamidine Synthase | N-Formyl-GAR + H2O + ATP + L-Glutamine => ADP + Phosphate + L-Glutamate + H+ + 5'-Phosphoribosylformylglycinamidine | cytosol | 6.3.5.3 | gvg:HMPREF0421_20874 | -
rxn32851_c: Phosphoribosylformylglycinamidine Cyclo-Ligase | 5'-Phosphoribosylformylglycinamidine + ATP <=> AIR + ADP + Phosphate + H+ | cytosol | 6.3.3.1 | ruk:A4V00_16220 or erm:EYR00_11420 or gvh:HMPREF9231_0692 or clt:CM240_2724 | -
rxn05114_c: 5-Amino-1-(5-Phospho-D-Ribosyl)Imidazole:Carbon-Dioxide Ligase (Adp-Forming) | ATP + H2CO3 + AIR => 5-phosphoribosyl-5-carboxyaminoimidazole + ADP + Phosphate + 2 H+ | cytosol | 6.3.4.18 | gvg:HMPREF0421_20882 | -
rxn30710_c: IMP 1,2-hydrolase (decyclizing) | FAICAR => H2O + IMP | cytosol | 2.1.2.3, 3.5.4.10 | gvh:HMPREF9231_0718 | -
rxn33474_c: 2'-Deoxyadenosine 5'-monophosphate phosphohydrolase | dAMP + H2O => Deoxyadenosine + Phosphate | cytosol | 3.1.3.5 | bih:BIP78_1623 | -
rxn03039_c: 1-(5'-Phosphoribosyl)-5-Amino-4-Imidazolecarboxamide:Pyrophosphate Phosphoribosyltransferase | 5-Amino-4-imidazolecarboxyamide + PRPP => AICAR + PPi + H+ | cytosol | 2.4.2.7 | gvg:HMPREF0421_20854 or syf:Synpcc7942_2454 | -
rxn02020_c: P1,P4-Bis(5'-nucleosyl)-tetraphosphate nucleotidohydrolase | XppppX + H2O => XTP + H+ + XMP | cytosol | 3.6.1.17 | pas:Pars_2202 | -
rxn01962_c: XTP pyrophosphohydrolase | XTP + H2O => PPi + 2 H+ + XMP | cytosol | 3.6.1.-, 3.6.1.19, 3.6.1.66 | cst:CLOST_0588 or gvh:HMPREF9231_1158 | -
rxn32324_c: Bis(5'-Nucleosyl)-Tetraphosphatase (Asymmetrical) | GppppG + H2O => GTP + H+ + GMP | cytosol | 3.6.1.17 | pas:Pars_2202 | -
rxn28100_c: Glutamine Ribosylpyrophosphate 5-Phosphate Amidotransferase | H2O + L-Glutamine + PRPP => 5-Phosphoribosylamine + PPi + L-Glutamate + H+ | cytosol | 2.4.2.14 | gvg:HMPREF0421_20875 | -
rxn27916_c: Phosphoribosylglycinamide Synthetase | ATP + Glycine + 5-Phosphoribosylamine => GAR + ADP + Phosphate + H+ | cytosol | 6.3.4.13 | gvg:HMPREF0421_20877 | -
rxn33193_c: Gtp Diphosphokinase | ATP + GTP <=> Guanosine 5'-triphosphate,3'-diphosphate + AMP + 2 H+ | cytosol | 2.7.6.5 | gvh:HMPREF9231_0300 or gvh:HMPREF9231_0928 or gvg:HMPREF0421_21112 | -
rxn33412_c: Guanosine-5'-Triphosphate,3'-Diphosphate Pyrophosphatase | H2O + Guanosine 5'-triphosphate,3'-diphosphate => Phosphate + H+ + Guanosine 3',5'-bis(diphosphate) | cytosol | 3.6.1.11, 3.6.1.40 | gvg:HMPREF0421_20721 | -
rxn33062_c: Guanosine-3',5'-bis(diphosphate) 3'-pyrophosphohydrolase | Guanosine 3',5'-bis(diphosphate) + H2O => PPi + GDP | cytosol | 3.1.7.2 | gvh:HMPREF9231_0928 | -
rxn35431_c: APS:ATP adenylyltransferase | ATP + APS => Sulfate + H+ + AppppA | cytosol | 2.7.7.53 | cef:CE0265 | -
rxn00133_c: P1,P4-Bis(5'-Adenosyl)-Tetraphosphate Adenylohydrolase | AppppA + H2O <=> ATP + AMP + H+ | cytosol | 3.6.1.17, 3.6.1.61 | pas:Pars_2202 | -
rxn35428_c: ADP:ATP adenylyltransferase | ATP + ADP => Phosphate + H+ + AppppA | cytosol | 2.7.7.53 | cef:CE0265 | -
rxn27685_c: Adenylokinase | ATP + AMP + H+ <=> 2 ADP | cytosol | 2.7.4.3 | gvg:HMPREF0421_21262 | -
rxn02518_c: 2'-Deoxyinosine-5'-triphosphate pyrophosphohydrolase | dITP + H2O => dIMP + PPi + 2 H+ | cytosol | 3.6.1.-, 3.6.1.19 | cst:CLOST_0588 or gvh:HMPREF9231_1158 | -
rxn33568_c: GTP diphosphohydrolase (diphosphate-forming) | H2O + GTP => PPi + 2 H+ + GMP | cytosol | 3.6.1.19, 3.6.1.8 | cst:CLOST_0588 or gvh:HMPREF9231_1158 | -
rxn32148_c: Inosine 5'-triphosphate pyrophosphohydrolase | ITP + H2O => PPi + 2 H+ + IMP | cytosol | 3.6.1.-, 3.6.1.19, 3.6.1.8 | cst:CLOST_0588 or gvh:HMPREF9231_1158 | -
rxn28560_c: Adp-Ribose Pyrophosphatase | ADPribose + H2O => AMP + 2 H+ + ribose-5-phosphate | cytosol | 3.6.1.-, 3.6.1.13, 3.6.1.21 | abf:AMK58_07700 | -
rxn38233_c: 3.6.4.9-RXN | H2O + ATP => ADP + Phosphate + H+ | cytosol | 3.6.1.15, 3.6.1.3, 3.6.1.5 | cmq:B840_02390 or cben:EG339_12470 or cki:Calkr_2296 | -
rxn05115_c: 5-carboxyamino-1-(5-phospho-D-ribosyl)imidazole carboxymutase | 5'-Phosphoribosyl-4-carboxy-5-aminoimidazole => H+ + 5-phosphoribosyl-5-carboxyaminoimidazole | cytosol | 5.4.99.18 | gvg:HMPREF0421_20883 | -
rxn37546_c: Phosphoribosylaminoimidazole-Succinocarboxamide Synthetase | ATP + L-Aspartate + 5'-Phosphoribosyl-4-carboxy-5-aminoimidazole => ADP + Phosphate + 2 H+ + SAICAR | cytosol | 6.3.2.6 | gvh:HMPREF9231_0695 | -